Alternate Carbon Metabolism in Clostridium acetobutylicum ATCC 824
Subsystem of EMBL GEMs Clostridium acetobutylicum ATCC 824, a genome-scale metabolic model of Clostridium acetobutylicum ATCC 824. It holds 72 reactions and 69 genes.
The model file names no subsystems; reactions are grouped by the subsystem or pathway that their identifiers have in BiGG, VMH, KEGG or MetaCyc, so a group may be only a fragment of its pathway.

reaction | equation | compartment | EC | gene rule | PMID
5DGLCNR: 5-dehydro-D-gluconate reductase | 5-Dehydro-D-gluconate + H+ + NADPH ⇌ D-Gluconate + NADP+ | cytosol | 1.1.1.69 | NP_349214.1 | -
AB6PGH: Arbutin 6-phosphate glucohydrolase | Arbutin 6-phosphate + H2O → D-Glucose 6-phosphate + Hydroquinone | cytosol | 3.2.1.86 | NP_348033.1 | -
PGMT: Phosphoglucomutase | D-Glucose 1-phosphate ⇌ D-Glucose 6-phosphate | cytosol | 5.4.2.5 | NP_347349.1 or NP_347491.1 | -
TRE6PS: Alpha,alpha-trehalose-phosphate synthase (UDP-forming) | D-Glucose 6-phosphate + UDPglucose → H+ + Alpha,alpha'-Trehalose 6-phosphate + UDP | cytosol | 2.4.1.15 | - | -
ACACCT: Acetyl-CoA:acetoacetyl-CoA transferase | Acetoacetate + Acetyl-CoA → Acetoacetyl-CoA + Acetate | cytosol | 2.8.3.8 | NP_149326.1 and NP_149327.1 | -
ACM6PH: N-acetylmuramate 6-phosphate hydrolase | N-acetylmuramate 6-phosphate + H2O → N-Acetyl-D-glucosamine 6-phosphate + D-Lactate | cytosol | 4.2.1.126 | NP_346817.1 | -
AGDC: N-acetylglucosamine-6-phosphate deacetylase | N-Acetyl-D-glucosamine 6-phosphate + H2O → Acetate + D-Glucosamine 6-phosphate | cytosol | 3.5.1.25 | NP_346830.1 | -
G6PDA: Glucosamine-6-phosphate deaminase | D-Glucosamine 6-phosphate + H2O → D-Fructose 6-phosphate + Ammonium | cytosol | 3.5.99.6 | NP_346829.1 | -
F6PP: D-fructose 6-phosphate phosphatase | D-Fructose 6-phosphate + H2O → D-Fructose + Phosphate | cytosol | - | NP_347161.1 | -
HEX7: Hexokinase (D-fructose:ATP) | ATP + D-Fructose → ADP + D-Fructose 6-phosphate + H+ | cytosol | 2.7.1.4 | NP_347064.1 or NP_348150.1 | -
M1PD: Mannitol-1-phosphate 5-dehydrogenase | D-Mannitol 1-phosphate + NAD+ ⇌ D-Fructose 6-phosphate + H+ + NADH | cytosol | 1.1.1.17 | NP_346801.1 | -
MAN6PI: Mannose-6-phosphate isomerase | D-Mannose 6-phosphate ⇌ D-Fructose 6-phosphate | cytosol | 5.3.1.8 | NP_348016.1 or NP_349520.1 or NP_349582.1 | -
AMANAPEr: N-acetylmannosamine 6-phosphate epimerase | N-Acetyl-D-mannosamine 6-phosphate ⇌ N-Acetyl-D-glucosamine 6-phosphate | cytosol | 5.1.3.9 | - | -
ALCD19: Alcohol dehydrogenase (glycerol) | D-Glyceraldehyde + H+ + NADH ⇌ Glycerol + NAD+ | cytosol | 1.1.1.72 | NP_149223.1 | -
GLYK: Glycerol kinase | ATP + Glycerol → ADP + Glycerol 3-phosphate + H+ | cytosol | 2.7.1.30 | NP_347950.1 | -
G3PD2: Glycerol-3-phosphate dehydrogenase (NADP) | Glycerol 3-phosphate + NADP+ ⇌ Dihydroxyacetone phosphate + H+ + NADPH | cytosol | 1.1.1.94 | NP_348338.1 | -
TGBPA: Tagatose-bisphosphate aldolase | D-Tagatose 1,6-biphosphate ⇌ Dihydroxyacetone phosphate + Glyceraldehyde 3-phosphate | cytosol | 4.1.2.40 | - | -
G3PT: Glycerol-3-phosphatase | Glycerol 3-phosphate + H2O → Glycerol + Phosphate | cytosol | 3.1.3.21 | NP_347161.1 | -
ALCD4: Alcohol dehydrogenase (butanol) | NAD+ + Butanol ⇌ Butanal + H+ + NADH | cytosol | 1.1.1, 1.1.1.- | NP_149199.1 or NP_149223.1 | -
ALDD4: Aldehyde dehydrogenase (butanal, NAD) | Butanal + H2O + NAD+ → Butyrate (n-C4:0) + 2 H+ + NADH | cytosol | - | NP_350239.1 | -
BUTCT: Acetyl-CoA:butyrate-CoA transferase | Acetyl-CoA + Butyrate (n-C4:0) → Acetate + Butanoyl-CoA | cytosol | 2.8.3.8 | NP_149326.1 and NP_149327.1 | -
ALTRH: Altronate hydrolase | D-Altronate → 2-Dehydro-3-deoxy-D-gluconate + H2O | cytosol | 4.2.1.7 | NP_347333.1 | -
DDGLK: 2-dehydro-3-deoxygluconokinase | 2-Dehydro-3-deoxy-D-gluconate + ATP → 2-Dehydro-3-deoxy-D-gluconate 6-phosphate + ADP + H+ | cytosol | 2.7.1.45 | NP_347035.1 or NP_349291.1 | -
AMANK: N-acetyl-D-mannosamine kinase | N-Acetyl-D-mannosamine + ATP → N-Acetyl-D-mannosamine 6-phosphate + ADP + H+ | cytosol | 2.7.1.60 | NP_347723.1 | -
ARABDI: L-fucose isomerase | D Arabinose ⇌ D-Ribulose | cytosol | 5.3.1.3 | NP_348461.1 | -
ARAI: L-arabinose isomerase | L-Arabinose ⇌ L-Ribulose | cytosol | 5.3.1.4 | NP_347970.1 | -
RBK_L1: L-ribulokinase (L-ribulose) | ATP + L-Ribulose → ADP + H+ + L-Ribulose 5-phosphate | cytosol | 2.7.1.16 | NP_347972.1 | -
RBP4E: L-ribulose-phosphate 4-epimerase | L-Ribulose 5-phosphate ⇌ D-Xylulose 5-phosphate | cytosol | 5.1.3.4 | NP_347969.1 | -
ARGDr: Arginine deiminase | L-Arginine + H2O → L-Citrulline + Ammonium | cytosol | 3.5.3.6 | NP_347016.1 | -
BGLA1: 6-phospho-beta-glucosidase | H2O + 6pgg c → D-Glucose 6-phosphate + D-Glucose | cytosol | - | NP_348033.1 | -
CDGUNPD: 3,5-cyclic-nucleotide phosphodiesterase | H2O + Cyclic diguanosine monophosphate → H+ + 5-Phosphoguanylyl(3->5)guanosine | cytosol | - | NP_347115.1 or NP_347268.1 or NP_347489.1 or NP_349022.1 or NP_349441.1 or NP_349620.1 or NP_349845.1 or NP_350000.1 | -
FFSD: Beta-fructofuranosidase | H2O + Sucrose 6-phosphate → D-Fructose + D-Glucose 6-phosphate | cytosol | 3.2.1.26 | NP_347065.1 or NP_348011.1 | -
FRUK: Fructose-1-phosphate kinase | ATP + D-Fructose 1-phosphate → ADP + D-Fructose 1,6-bisphosphate + H+ | cytosol | 2.7.1.56 | NP_346873.1 | -
GALS3: A-galactosidase (melibiose) | H2O + Melibiose → D-Galactose + D-Glucose | cytosol | 3.2.1.22 | NP_349493.1 | -
GALKr: Galactokinase | ATP + D-Galactose ⇌ ADP + Alpha-D-Galactose 1-phosphate + H+ | cytosol | 2.7.1.6 | NP_349561.1 | -
UGLT: UDPglucose--hexose-1-phosphate uridylyltransferase | Alpha-D-Galactose 1-phosphate + UDPglucose ⇌ D-Glucose 1-phosphate + UDPgalactose | cytosol | 2.7.7.12 | - | -
UDPG4E: UDPglucose 4-epimerase | UDPglucose ⇌ UDPgalactose | cytosol | 5.1.3.2 | NP_348057.1 or NP_348811.1 or NP_348950.1 | -
GUI1: Glucuronate isomerase (D-glucuronate) | D-Glucuronate ⇌ D-Fructuronate | cytosol | 5.3.1.12 | NP_347329.1 | -
MANAO: Mannonate oxidoreductase | D-Mannonate + NAD+ ⇌ D-Fructuronate + H+ + NADH | cytosol | 1.1.1.57 | - | -
GUI2: Glucuronate isomerase (D-galacturonate) | D-Galacturonate ⇌ D-Tagaturonate | cytosol | 5.3.1.12 | NP_347329.1 | -
TAGURr: Tagaturonate reductase | D-Altronate + NAD+ ⇌ H+ + NADH + D-Tagaturonate | cytosol | 1.1.1.58 | NP_347332.1 | -
HPYRRx: Hydroxypyruvate reductase (NADH) | H+ + Hydroxypyruvate + NADH → (R)-Glycerate + NAD+ | cytosol | 1.1.1.81 | NP_349547.1 | -
HXCT: Acetyl-CoA:hexanoate-CoA transferase | Acetyl-CoA + Hexanoate (n-C6:0) → Acetate + Hexanoyl-CoA (n-C6:0CoA) | cytosol | 2.8.3.8 | NP_149326.1 and NP_149327.1 | -
INOSR: Ketoinositol reductase | Myo-Inositol + NADP+ ⇌ H+ + NADPH + 2-Inosose | cytosol | - | NP_348108.1 or NP_349990.1 | -
LACZ: B-galactosidase | H2O + Lactose → D-Galactose + D-Glucose | cytosol | 3.2.1.23 | NP_347709.1 | -
LACZpp: B-galactosidase | H2O + Lactose → D-Galactose + D-Glucose | periplasm | 3.2.1.23 | NP_347709.1 | -
LCADi: Lactaldehyde dehydrogenase | H2O + L-Lactaldehyde + NAD+ → 2 H+ + L-Lactate + NADH | cytosol | 1.2.1.22 | NP_350239.1 | -
LCARS: Lacaldehyde reductase (S-propane-1,2-diol forming) | H+ + L-Lactaldehyde + NADH ⇌ (S)-Propane-1,2-diol + NAD+ | cytosol | 1.1.1.77 | NP_348201.1 | -
MLTG5: Maltodextrin glucosidase (maltoheptaose) | H2O + Maltoheptaose → D-Glucose + Maltohexaose | cytosol | 3.2.1.20 | NP_349293.1 or NP_349493.1 | -
MLTG4: Maltodextrin glucosidase (maltohexaose) | H2O + Maltohexaose → D-Glucose + Maltopentaose | cytosol | 3.2.1.20 | NP_349293.1 or NP_349493.1 | -
MLTG3: Maltodextrin glucosidase (maltopentaose) | H2O + Maltopentaose → D-Glucose + Maltotetraose | cytosol | 3.2.1.74 | NP_349293.1 or NP_349493.1 | -
MLTG2: Maltodextrin glucosidase (maltotetraose) | H2O + Maltotetraose → D-Glucose + Maltotriose | cytosol | - | NP_349293.1 or NP_349493.1 | -
MLTG1: Maltodextrin glucosidase (maltotriose) | H2O + Maltotriose → D-Glucose + Maltose | cytosol | 3.2.1.20 | NP_349293.1 or NP_349493.1 | -
MNNH: D-mannonate hydrolyase | D-Mannonate → 2-Dehydro-3-deoxy-D-gluconate + H2O | cytosol | 4.2.1.8 | NP_347960.1 | -
OBTFL: 2-Oxobutanoate formate lyase | 2-Oxobutanoate + CoA → Formate + Propanoyl-CoA | cytosol | 2.3.1.54 | NP_347616.1 and NP_347617.1 | -
POR3b: Pyruvate synthase | 2-Oxobutanoate + CoA + Ferredoxin (oxidized form 4:2) ⇌ CO2 + H+ + Propanoyl-CoA + Ferredoxin (reduced form 4:2) | cytosol | - | - | -
PTA2: Phosphate acetyltransferase | Phosphate + Propanoyl-CoA → CoA + Propanoyl phosphate | cytosol | 2.3.1.8 | NP_348368.1 | -
PPAKr: Propionate kinase | ADP + Propanoyl phosphate ⇌ ATP + Propionate (n-C3:0) | cytosol | 2.7.2.15 | NP_348369.1 | -
ACCOAL: Acetate-CoA ligase (ADP-forming) | ATP + CoA + Propionate (n-C3:0) → ADP + Phosphate + Propanoyl-CoA | cytosol | 6.2.1.13 | - | -
PFK_2: Phosphofructokinase | ATP + D-Tagatose 6-phosphate → ADP + H+ + D-Tagatose 1,6-biphosphate | cytosol | 2.7.1.56 | NP_347157.1 or NP_349553.1 | -
PGLYCP: Phosphoglycolate phosphatase | 2-Phosphoglycolate + H2O → Glycolate + Phosphate | cytosol | 3.1.3.18 | NP_347058.1 or NP_347269.1 or NP_349110.1 or YP_008920786.1 | -
PMANM: Phosphomannomutase | D-Mannose 1-phosphate ⇌ D-Mannose 6-phosphate | cytosol | 5.4.2.8 | NP_348953.1 or NP_349582.1 | -
MN6PP: Mannose 6-phosphate phosphatase | H2O + D-Mannose 6-phosphate → D-Mannose + Phosphate | cytosol | - | NP_347161.1 | -
HEX4: Hexokinase (D-mannose:ATP) | ATP + D-Mannose → ADP + H+ + D-Mannose 6-phosphate | cytosol | 2.7.1.7 | - | -
PPM: Phosphopentomutase | Alpha-D-Ribose 1-phosphate ⇌ Alpha-D-Ribose 5-phosphate | cytosol | 5.4.2, 5.4.2.2, 5.4.2.7 | NP_348684.1 | -
R5PP: Ribose 5-phosphate phosphatase | H2O + Alpha-D-Ribose 5-phosphate → Phosphate + D-Ribose | cytosol | - | NP_347161.1 | -
PPM2: Phosphopentomutase 2 (deoxyribose) | 2-Deoxy-D-ribose 1-phosphate ⇌ 2-Deoxy-D-ribose 5-phosphate | cytosol | 5.4.2.7 | NP_348684.1 | -
DRPA: Deoxyribose-phosphate aldolase | 2-Deoxy-D-ribose 5-phosphate → Acetaldehyde + Glyceraldehyde 3-phosphate | cytosol | 4.1.2.4 | NP_348172.1 | -
ALDD2x: Aldehyde dehydrogenase (acetaldehyde, NAD) | Acetaldehyde + H2O + NAD+ → Acetate + 2 H+ + NADH | cytosol | 1.2.1.5 | NP_350239.1 | -
SUCR: Sucrose hydrolyzing enzyme | H2O + Sucrose → D-Fructose + D-Glucose | cytosol | 3.2.1.48 | NP_347065.1 or NP_348011.1 | -
XYLI1: Xylose isomerase | D-Xylose ⇌ D-Xylulose | cytosol | 5.3.1.5 | - | -
XYLK: Xylulokinase | ATP + D-Xylulose → ADP + H+ + D-Xylulose 5-phosphate | cytosol | 2.7.1.17 | NP_349219.1 | -

Genes: NP_349214.1, NP_348033.1, NP_149326.1, NP_149327.1, NP_346817.1, NP_346830.1, NP_149223.1, NP_149199.1, NP_350239.1, NP_347333.1, NP_347723.1, NP_348461.1, NP_347970.1, NP_347016.1, NP_347115.1, NP_347268.1, NP_347489.1, NP_349022.1, NP_349441.1, NP_349620.1, NP_349845.1, NP_350000.1, NP_347035.1, NP_349291.1, NP_348172.1, NP_347161.1, NP_347065.1, NP_348011.1, NP_346873.1, NP_348338.1, NP_346829.1, NP_349561.1, NP_349493.1, NP_347950.1, NP_347329.1, NP_347064.1, NP_348150.1, NP_349547.1, NP_348108.1, NP_349990.1, NP_347709.1, NP_348201.1, NP_346801.1, NP_348016.1, NP_349520.1, NP_349582.1, NP_349293.1, NP_347960.1, NP_347616.1, NP_347617.1, NP_347157.1, NP_349553.1, NP_347058.1, NP_347269.1, NP_349110.1, YP_008920786.1, NP_347349.1, NP_347491.1, NP_348953.1, NP_348369.1, NP_348684.1, NP_348368.1, NP_347972.1, NP_347969.1, NP_347332.1, NP_348057.1, NP_348811.1, NP_348950.1, NP_349219.1